# Metabolic pathways - Caballeronia sp. NK8 (part 4 of 12)
KEGG pathway cabk01100
Organism: Caballeronia sp. NK8 (Prokaryotes > Bacteria > Betaproteobacteria > Caballeronia)
Projected from a reference pathway through KEGG orthologs, so not all of it need apply to this organism.

## Coenzyme A biosynthesis, pantothenate => CoA (module M00120, complete in this genome)
Step 3: (R)-4'-Phosphopantothenoyl-L-cysteine <=> Pantetheine 4'-phosphate. (R)-4'-Phosphopantothenoyl-L-cysteine <=> Pantetheine 4'-phosphate + CO2 (R03269, EC 4.1.1.36). Catalysed by phosphopantothenoylcysteine decarboxylase / phosphopantothenate---cysteine ligase: coaBC.
Step 4: Pantetheine 4'-phosphate <=> Dephospho-CoA. ATP + Pantetheine 4'-phosphate <=> Diphosphate + Dephospho-CoA (R03035, EC 2.7.7.3). Catalysed by pantetheine-phosphate adenylyltransferase: coaD (NK8_02300).
Step 5: Dephospho-CoA <=> CoA. ATP + Dephospho-CoA <=> ADP + CoA (R00130, EC 2.7.1.24). Catalysed by dephospho-CoA kinase: NK8_23970.

## Biotin biosynthesis, pimeloyl-ACP/CoA => biotin (module M00123, complete in this genome)
Step 1: Pimeloyl-[acyl-carrier protein] <=> 8-Amino-7-oxononanoate. Pimeloyl-[acyl-carrier protein] + L-Alanine <=> 8-Amino-7-oxononanoate + Acyl-carrier protein + CO2 (R10124, EC 2.3.1.47). Catalysed by 8-amino-7-oxononanoate synthase: bioF (NK8_00820), NK8_43170, bioF (NK8_68500), bioF (NK8_84030).
Step 2: New starting compound: Pimeloyl-CoA <=> 8-Amino-7-oxononanoate. Pimeloyl-CoA + L-Alanine <=> 8-Amino-7-oxononanoate + CoA + CO2 (R03210, EC 2.3.1.47). Catalysed by 8-amino-7-oxononanoate synthase: bioF, NK8_43170.
Step 3: 8-Amino-7-oxononanoate <=> 7,8-Diaminononanoate. S-Adenosyl-L-methionine + 8-Amino-7-oxononanoate <=> S-Adenosyl-4-methylthio-2-oxobutanoate + 7,8-Diaminononanoate (R03231, EC 2.6.1.62). Catalysed by adenosylmethionine---8-amino-7-oxononanoate aminotransferase: NK8_00830, NK8_68510, NK8_84040.
Step 4: 7,8-Diaminononanoate <=> Dethiobiotin. ATP + 7,8-Diaminononanoate + CO2 <=> ADP + Orthophosphate + Dethiobiotin (R03182, EC 6.3.3.3). Catalysed by dethiobiotin synthetase: bioD (NK8_00810), bioD (NK8_68490), bioD (NK8_84020).
Step 5: Dethiobiotin <=> Biotin. Dethiobiotin + Sulfur donor + 2 S-Adenosyl-L-methionine + 2 e- + 2 H+ <=> Biotin + 2 L-Methionine + 2 5'-Deoxyadenosine (R01078, EC 2.8.1.6). Catalysed by biotin synthase: bioB (NK8_00800), bioB (NK8_68480), bioB (NK8_84010).

## Galactonate degradation, De Ley-Doudoroff pathway, galactonate => glycerate-3P (module M00552, complete in this genome)
Step 1: D-Galactonate <=> 2-Dehydro-3-deoxy-D-galactonate. D-Galactonate <=> 2-Dehydro-3-deoxy-D-galactonate + H2O (R03033, EC 4.2.1.6). Catalysed by galactonate dehydratase: dgoD (NK8_03810), NK8_51810.
Step 2: 2-Dehydro-3-deoxy-D-galactonate <=> 2-Dehydro-3-deoxy-6-phospho-D-galactonate. ATP + 2-Dehydro-3-deoxy-D-galactonate <=> ADP + 2-Dehydro-3-deoxy-6-phospho-D-galactonate (R03387, EC 2.7.1.58). Catalysed by 2-dehydro-3-deoxygalactonokinase: NK8_23560.
Step 3: 2-Dehydro-3-deoxy-6-phospho-D-galactonate <=> D-Glyceraldehyde 3-phosphate. 2-Dehydro-3-deoxy-6-phospho-D-galactonate <=> Pyruvate + D-Glyceraldehyde 3-phosphate (R01064, EC 4.1.2.21). Catalysed by 2-dehydro-3-deoxyphosphogalactonate aldolase: NK8_23550.
Step 4: D-Glyceraldehyde 3-phosphate <=> 3-Phospho-D-glyceroyl phosphate. Reaction R01061 (gap), as in step 3 of module M00165.
Step 5: 3-Phospho-D-glyceroyl phosphate <=> 3-Phospho-D-glycerate. Reaction R01512 (NK8_05320), as in step 2 of module M00165.

## Arginine succinyltransferase pathway, arginine => glutamate (module M00879, complete in this genome)
Step 1: L-Arginine <=> N2-Succinyl-L-arginine. Succinyl-CoA + L-Arginine <=> CoA + N2-Succinyl-L-arginine (R00832, EC 2.3.1.109). Catalysed by arginine N-succinyltransferase: aruF (NK8_10450), astA (NK8_10460).
Step 2: N2-Succinyl-L-arginine <=> N2-Succinyl-L-ornithine. N2-Succinyl-L-arginine + 2 H2O <=> N2-Succinyl-L-ornithine + CO2 + 2 Ammonia (R04189, EC 3.5.3.23). Catalysed by succinylarginine dihydrolase: astB (NK8_10480).
Step 3: N2-Succinyl-L-ornithine <=> N-Succinyl-L-glutamate 5-semialdehyde. N2-Succinyl-L-ornithine + 2-Oxoglutarate <=> N-Succinyl-L-glutamate 5-semialdehyde + L-Glutamate (R04217, EC 2.6.1.81). Catalysed by succinylornithine aminotransferase: NK8_10440.
Step 4: N-Succinyl-L-glutamate 5-semialdehyde <=> N-Succinyl-L-glutamate. N-Succinyl-L-glutamate 5-semialdehyde + NAD+ + H2O <=> N-Succinyl-L-glutamate + NADH + H+ (R05049, EC 1.2.1.71). Catalysed by succinylglutamic semialdehyde dehydrogenase: astD (NK8_10470).
Step 5: N-Succinyl-L-glutamate <=> L-Glutamate. N-Succinyl-L-glutamate + H2O <=> L-Glutamate + Succinate (R00411, EC 3.5.1.96). Catalysed by succinylglutamate desuccinylase: astE (NK8_10490).

## Molybdenum cofactor biosynthesis, GTP => molybdenum cofactor (module M00880, complete in this genome)
Step 1: GTP <=> (8S)-3',8-Cyclo-7,8-dihydroguanosine 5'-triphosphate. GTP + S-Adenosyl-L-methionine + Reduced acceptor <=> (8S)-3',8-Cyclo-7,8-dihydroguanosine 5'-triphosphate + 5'-Deoxyadenosine + L-Methionine + Acceptor (R09394, EC 4.1.99.22). Catalysed by GTP 3',8-cyclase: moaA (NK8_20080), moaA (NK8_55450), moaA (NK8_70850).
Step 2: (8S)-3',8-Cyclo-7,8-dihydroguanosine 5'-triphosphate <=> Precursor Z. (8S)-3',8-Cyclo-7,8-dihydroguanosine 5'-triphosphate + H2O <=> Precursor Z + Diphosphate (R11372, EC 4.6.1.17). Catalysed by cyclic pyranopterin monophosphate synthase: moaC (NK8_05220).
Step 3: Precursor Z <=> Molybdopterin. Precursor Z + 2 Thiocarboxy-[sulfur-carrier protein] <=> Molybdopterin + 2 Sulfur-carrier protein (R09395, EC 2.8.1.12). Catalysed by molybdopterin synthase catalytic subunit: NK8_16440.
Step 4: Molybdopterin <=> Adenylated molybdopterin. ATP + Molybdopterin <=> Diphosphate + Adenylated molybdopterin (R09726, EC 2.7.7.75). Catalysed by molybdopterin adenylyltransferase: mog (NK8_20490).
Step 5: Adenylated molybdopterin <=> Molybdoenzyme molybdenum cofactor. Adenylated molybdopterin + Molybdate <=> Molybdoenzyme molybdenum cofactor + AMP + H2O (R09735, EC 2.10.1.1). Catalysed by molybdopterin molybdotransferase: NK8_16460, NK8_20100.

## GDP-D-Rha4N biosynthesis, Fru-6P => GDP-D-Rha4N (module M01006, complete in this genome)
Step 1: D-Fructose 6-phosphate <=> D-Mannose 6-phosphate. D-Mannose 6-phosphate <=> D-Fructose 6-phosphate (R00772, EC 5.3.1.8). Catalysed by mannose-1-phosphate guanylyltransferase / mannose-6-phosphate isomerase: NK8_21520, NK8_80530.
Step 2: D-Mannose 6-phosphate <=> D-Mannose 1-phosphate (R01818, EC 5.4.2.8). Catalysed by phosphomannomutase / phosphoglucomutase: NK8_21370.
Step 3: D-Mannose 1-phosphate <=> GDP-mannose. GTP + D-Mannose 1-phosphate <=> Diphosphate + GDP-mannose (R00885, EC 2.7.7.13). Catalysed by mannose-1-phosphate guanylyltransferase / mannose-6-phosphate isomerase: NK8_21520, NK8_80530.
Step 4: GDP-mannose <=> GDP-4-dehydro-6-deoxy-D-mannose. GDP-mannose <=> GDP-4-dehydro-6-deoxy-D-mannose + H2O (R00888, EC 4.2.1.47). Catalysed by GDPmannose 4,6-dehydratase: gmd (NK8_80600).
Step 5: GDP-4-dehydro-6-deoxy-D-mannose <=> GDP-4-amino-4,6-dideoxy-alpha-D-mannose. GDP-4-amino-4,6-dideoxy-alpha-D-mannose + 2-Oxoglutarate <=> GDP-4-dehydro-6-deoxy-D-mannose + L-Glutamate (R10460, EC 2.6.1.102). Catalysed by perosamine synthetase: NK8_80540.

## Adenine ribonucleotide biosynthesis, IMP => ADP,ATP (module M00049, complete in this genome)
Step 1: IMP <=> N6-(1,2-Dicarboxyethyl)-AMP. GTP + IMP + L-Aspartate <=> GDP + Orthophosphate + N6-(1,2-Dicarboxyethyl)-AMP (R01135, EC 6.3.4.4). Catalysed by adenylosuccinate synthase: NK8_15980, NK8_57560.
Step 2: N6-(1,2-Dicarboxyethyl)-AMP <=> AMP. N6-(1,2-Dicarboxyethyl)-AMP <=> Fumarate + AMP (R01083, EC 4.3.2.2). Catalysed by adenylosuccinate lyase: purB.
Step 3: AMP <=> ADP. ATP + AMP <=> 2 ADP (R00127, EC 2.7.4.3). Catalysed by adenylate kinase: adk (NK8_22450).
Step 4: ADP <=> ATP. ATP + NDP <=> ADP + Nucleoside triphosphate (R00331, EC 2.7.4.6). Catalysed by nucleoside-diphosphate kinase: ndk.

## CMP-KDO biosynthesis, ribulose-5P => CMP-KDO (module M00063, complete in this genome)
Step 1: D-Ribulose 5-phosphate <=> D-Arabinose 5-phosphate. D-Arabinose 5-phosphate <=> D-Ribulose 5-phosphate (R01530, EC 5.3.1.13). Catalysed by arabinose-5-phosphate isomerase: NK8_02520.
Step 2: D-Arabinose 5-phosphate <=> 3-Deoxy-D-manno-octulosonate 8-phosphate. 3-Deoxy-D-manno-octulosonate 8-phosphate + Orthophosphate <=> Phosphoenolpyruvate + D-Arabinose 5-phosphate + H2O (R03254, EC 2.5.1.55). Catalysed by 2-dehydro-3-deoxyphosphooctonate aldolase (KDO 8-P synthase): kdsA (NK8_18340).
Step 3: 3-Deoxy-D-manno-octulosonate 8-phosphate <=> 3-Deoxy-D-manno-octulosonate. 3-Deoxy-D-manno-octulosonate 8-phosphate + H2O <=> 3-Deoxy-D-manno-octulosonate + Orthophosphate (R03350, EC 3.1.3.45). Catalysed by 3-deoxy-D-manno-octulosonate 8-phosphate phosphatase (KDO 8-P phosphatase): NK8_02510.
Step 4: 3-Deoxy-D-manno-octulosonate <=> CMP-3-deoxy-D-manno-octulosonate. CTP + 3-Deoxy-D-manno-octulosonate <=> Diphosphate + CMP-3-deoxy-D-manno-octulosonate (R03351, EC 2.7.7.38). Catalysed by 3-deoxy-manno-octulosonate cytidylyltransferase (CMP-KDO synthetase): kdsB (NK8_22440).

## Entner-Doudoroff pathway, glucose-6P => glyceraldehyde-3P + pyruvate (module M00008, complete in this genome)
Step 1: beta-D-Glucose 6-phosphate <=> D-Glucono-1,5-lactone 6-phosphate. Reaction R02736 (zwf, NK8_34650), as in step 1 of module M00004.
Step 2: D-Glucono-1,5-lactone 6-phosphate <=> 6-Phospho-D-gluconate. Reaction R02035 (pgl, NK8_08860, NK8_64040), as in step 2 of module M00004.
Step 3: 6-Phospho-D-gluconate <=> 2-Dehydro-3-deoxy-6-phospho-D-gluconate. 6-Phospho-D-gluconate <=> 2-Dehydro-3-deoxy-6-phospho-D-gluconate + H2O (R02036, EC 4.2.1.12). Catalysed by phosphogluconate dehydratase: NK8_23180.
Step 4: 2-Dehydro-3-deoxy-6-phospho-D-gluconate <=> D-Glyceraldehyde 3-phosphate + Pyruvate (R05605, EC 4.1.2.14). Catalysed by 2-dehydro-3-deoxyphosphogluconate aldolase / (4S)-4-hydroxy-2-oxoglutarate aldolase: eda (NK8_23170).

## UDP-Glc biosynthesis, Glc => UDP-Glc (module M00549, complete in this genome)
Step 1: alpha-D-Glucose <=> alpha-D-Glucose 6-phosphate. ATP + alpha-D-Glucose <=> ADP + alpha-D-Glucose 6-phosphate (R01786, EC 2.7.1.2). Catalysed by glucokinase: NK8_07970. Alternatively: Polyphosphate + alpha-D-Glucose <=> Polyphosphate + alpha-D-Glucose 6-phosphate (R02189, EC 2.7.1.63). Catalysed by polyphosphate glucokinase: NK8_34660.
Step 2: alpha-D-Glucose 6-phosphate <=> D-Glucose 1-phosphate. D-Glucose 1-phosphate <=> alpha-D-Glucose 6-phosphate (R00959, EC 5.4.2.2). Catalysed by phosphomannomutase / phosphoglucomutase: NK8_21370.
Step 3: D-Glucose 1-phosphate <=> UDP-glucose. UTP + D-Glucose 1-phosphate <=> Diphosphate + UDP-glucose (R00289, EC 2.7.7.9). Catalysed by UTP--glucose-1-phosphate uridylyltransferase: galU (NK8_18860).

## Glycine cleavage system (module M00621, complete in this genome)
Step 1: Glycine + Lipoylprotein <=> [Protein]-S8-aminomethyldihydrolipoyllysine + CO2 (R03425, EC 1.4.4.2). Catalysed by glycine cleavage system P protein (glycine dehydrogenase): gcvP (NK8_27440).
Step 2: [Protein]-S8-aminomethyldihydrolipoyllysine + Tetrahydrofolate <=> Dihydrolipoylprotein + 5,10-Methylenetetrahydrofolate + Ammonia (R04125, EC 2.1.2.10). Catalysed by glycine cleavage system T protein (aminomethyltransferase): gcvT (NK8_27460).
Step 3: Dihydrolipoylprotein <=> Lipoylprotein. Dihydrolipoylprotein + NAD+ <=> Lipoylprotein + NADH + H+ (R03815, EC 1.8.1.4). Catalysed by dihydrolipoyl dehydrogenase: lpdA, NK8_34770, NK8_41130.
Step 4: From the substrate of step 2: Glycine + Tetrahydrofolate <=> Ammonia + 5,10-Methylenetetrahydrofolate. Glycine + Tetrahydrofolate + NAD+ <=> 5,10-Methylenetetrahydrofolate + Ammonia + CO2 + NADH + H+ (R01221, EC 1.4.1.27). Catalysed by glycine cleavage system P protein (glycine dehydrogenase): gcvP; dihydrolipoyl dehydrogenase: lpdA, NK8_34770, NK8_41130; glycine cleavage system T protein (aminomethyltransferase): gcvT; glycine cleavage system H protein: gcvH (NK8_27450).

## Catechol ortho-cleavage, catechol => 3-oxoadipate (module M00568, complete in this genome)
Step 1: Catechol <=> cis,cis-Muconate. Catechol + Oxygen <=> cis,cis-Muconate (R00817, EC 1.13.11.1). Catalysed by catechol 1,2-dioxygenase: catA (NK8_35960), catA (NK8_49990), catA (NK8_62370).
Step 2: cis,cis-Muconate <=> (S)-5-Oxo-2,5-dihydrofuran-2-acetate (R06989, EC 5.5.1.1). Catalysed by muconate cycloisomerase: NK8_35970, catB (NK8_62390).
Step 3: (S)-5-Oxo-2,5-dihydrofuran-2-acetate <=> 2-Oxo-2,3-dihydrofuran-5-acetate (R06990, EC 5.3.3.4). Catalysed by muconolactone D-isomerase: catC (NK8_35950), catC (NK8_62400).
Step 4: 2-Oxo-2,3-dihydrofuran-5-acetate <=> 3-Oxoadipate. 2-Oxo-2,3-dihydrofuran-5-acetate + H2O <=> 3-Oxoadipate (R02991, EC 3.1.1.24). Catalysed by 3-oxoadipate enol-lactonase: NK8_01460, pcaD (NK8_10990), NK8_48140.

## Leucine biosynthesis, 2-oxoisovalerate => 2-oxoisocaproate (module M00432, complete in this genome)
Step 1: 3-Methyl-2-oxobutanoic acid + Acetyl-CoA <=> alpha-Isopropylmalate. alpha-Isopropylmalate + CoA <=> Acetyl-CoA + 3-Methyl-2-oxobutanoic acid + H2O (R01213, EC 2.3.3.13). Catalysed by 2-isopropylmalate synthase: leuA (NK8_02230), NK8_17790, NK8_57340.
Step 2: alpha-Isopropylmalate => (2R,3S)-3-Isopropylmalate. alpha-Isopropylmalate <=> 2-Isopropylmaleate + H2O (R03968, EC 4.2.1.33). Catalysed by 3-isopropylmalate/(R)-2-methylmalate dehydratase large subunit: leuC (NK8_30510), leuC (NK8_49620), NK8_55670, leuC (NK8_56260), leuC (NK8_75930); 3-isopropylmalate/(R)-2-methylmalate dehydratase small subunit: leuD (NK8_30520), leuD (NK8_49630), leuD (NK8_56270), NK8_69570, leuD (NK8_75940). Then: (2R,3S)-3-Isopropylmalate <=> 2-Isopropylmaleate + H2O (R04001, EC 4.2.1.33). Catalysed by 3-isopropylmalate/(R)-2-methylmalate dehydratase large subunit: leuC, NK8_55670; 3-isopropylmalate/(R)-2-methylmalate dehydratase small subunit: leuD, NK8_69570.
Step 3: (2R,3S)-3-Isopropylmalate <=> 4-Methyl-2-oxopentanoate. (2R,3S)-3-Isopropylmalate + NAD+ <=> (2S)-2-Isopropyl-3-oxosuccinate + NADH + H+ (R04426, EC 1.1.1.85). Catalysed by 3-isopropylmalate dehydrogenase: leuB (NK8_30530), leuB (NK8_75950). Then: 4-Methyl-2-oxopentanoate + CO2 <=> (2S)-2-Isopropyl-3-oxosuccinate (R01652). Non-enzymatic.

## Fatty acid biosynthesis, initiation (module M00082, complete in this genome)
Step 1: Acetyl-CoA <=> Malonyl-CoA. ATP + Acetyl-CoA + HCO3- <=> ADP + Orthophosphate + Malonyl-CoA (R00742, EC 6.4.1.2). Catalysed by acetyl-CoA carboxylase, biotin carboxylase subunit: accC (NK8_23670), accC (NK8_68550), accC (NK8_84090); acetyl-CoA carboxylase carboxyl transferase subunit alpha: NK8_18020; acetyl-CoA carboxylase carboxyl transferase subunit beta: NK8_30610; acetyl-CoA carboxylase biotin carboxyl carrier protein: NK8_23660, accB (NK8_68560), accB (NK8_84100).
Step 2: Malonyl-CoA <=> Malonyl-[acyl-carrier protein]. Malonyl-CoA + Acyl-carrier protein <=> CoA + Malonyl-[acyl-carrier protein] (R01626, EC 2.3.1.39). Catalysed by [acyl-carrier-protein] S-malonyltransferase: fabD (NK8_19960).
Step 3: From the substrate of step 1: Acetyl-CoA <=> Acetyl-[acyl-carrier protein]. Reaction R01624. No gene is listed for this step.
Step 4: Acetyl-[acyl-carrier protein] + Malonyl-[acyl-carrier protein] <=> Acetoacetyl-[acp]. Reaction R04355 (NK8_56430, fabF), as in step 1 of module M00083.
* Alternative to steps 3-4: Acetyl-CoA + Malonyl-[acyl-carrier protein] <=> Acetoacetyl-[acp]. Acetyl-CoA + Malonyl-[acyl-carrier protein] <=> Acetoacetyl-[acp] + CoA + CO2 (R10707, EC 2.3.1.180). Catalysed by 3-oxoacyl-[acyl-carrier-protein] synthase III: NK8_19970.

## dTDP-L-Rha biosynthesis, Glc-1P => dTDP-L-Rha (module M00793, complete in this genome)
Step 1: D-Glucose 1-phosphate <=> dTDP-glucose. dTTP + D-Glucose 1-phosphate <=> Diphosphate + dTDP-glucose (R02328, EC 2.7.7.24). Catalysed by glucose-1-phosphate thymidylyltransferase: rfbA (NK8_21960).
Step 2: dTDP-glucose <=> dTDP-4-oxo-6-deoxy-D-glucose. dTDP-glucose <=> dTDP-4-oxo-6-deoxy-D-glucose + H2O (R06513, EC 4.2.1.46). Catalysed by dTDP-glucose 4,6-dehydratase: rfbB (NK8_21970).
Step 3: dTDP-4-oxo-6-deoxy-D-glucose <=> dTDP-4-dehydro-beta-L-rhamnose (R06514, EC 5.1.3.13). Catalysed by dTDP-4-dehydrorhamnose 3,5-epimerase: rfbC (NK8_21950).
Step 4: dTDP-4-dehydro-beta-L-rhamnose <=> dTDP-L-rhamnose. dTDP-L-rhamnose + NADP+ <=> dTDP-4-dehydro-beta-L-rhamnose + NADPH + H+ (R02777, EC 1.1.1.133). Catalysed by dTDP-4-dehydrorhamnose reductase: NK8_17290, rfbD (NK8_21940).

## Lipoic acid biosynthesis, plants and bacteria, octanoyl-ACP => dihydrolipoyl-E2/H (module M00881, complete in this genome)
Step 1: Octanoyl-[acp] <=> [Lipoyl-carrier protein E2]-N6-octanoyl-L-lysine. Octanoyl-[acp] + Lipoyl-carrier protein E2 <=> [Lipoyl-carrier protein E2]-N6-octanoyl-L-lysine + Acyl-carrier protein (R12427, EC 2.3.1.181). Catalysed by lipoyl(octanoyl) transferase: lipB (NK8_01730).
Step 2: [Lipoyl-carrier protein E2]-N6-octanoyl-L-lysine <=> Enzyme N6-(dihydrolipoyl)lysine. [Lipoyl-carrier protein E2]-N6-octanoyl-L-lysine + [Fe-S] cluster scaffold protein carrying a [4Fe-4S]2+ cluster + 2 S-Adenosyl-L-methionine + 2 Reduced [2Fe-2S] ferredoxin + 8 H+ <=> Enzyme N6-(dihydrolipoyl)lysine + [Fe-S] cluster scaffold protein + 2 Hydrogen sulfide + 4 Fe2+ + 2 L-Methionine + 2 5'-Deoxyadenosine + 2 Oxidized [2Fe-2S] ferredoxin (R12423, EC 2.8.1.8). Catalysed by lipoyl synthase: lipA (NK8_01740).
Step 3: From the substrate of step 1: Octanoyl-[acp] <=> [Glycine cleavage system H]-N6-octanoyl-L-lysine. Octanoyl-[acp] + Glycine cleavage system H <=> [Glycine cleavage system H]-N6-octanoyl-L-lysine + Acyl-carrier protein (R12428, EC 2.3.1.181). Catalysed by lipoyl(octanoyl) transferase: lipB.
Step 4: [Glycine cleavage system H]-N6-octanoyl-L-lysine <=> Dihydrolipoylprotein. [Glycine cleavage system H]-N6-octanoyl-L-lysine + [Fe-S] cluster scaffold protein carrying a [4Fe-4S]2+ cluster + 2 S-Adenosyl-L-methionine + 2 Reduced [2Fe-2S] ferredoxin + 8 H+ <=> Dihydrolipoylprotein + [Fe-S] cluster scaffold protein + 2 Hydrogen sulfide + 4 Fe2+ + 2 L-Methionine + 2 5'-Deoxyadenosine + 2 Oxidized [2Fe-2S] ferredoxin (R12424, EC 2.8.1.8). Catalysed by lipoyl synthase: lipA.

## Hydroxyproline degradation, trans-4-hydroxy-L-proline => 2-oxoglutarate (module M00948, complete in this genome)
Step 1: Hydroxyproline <=> cis-4-Hydroxy-D-proline (R03296, EC 5.1.1.8). Catalysed by 4-hydroxyproline epimerase: NK8_34220, NK8_52040, NK8_80940.
Step 2: cis-4-Hydroxy-D-proline <=> 1-Pyrroline-4-hydroxy-2-carboxylate. cis-4-Hydroxy-D-proline + Acceptor <=> 1-Pyrroline-4-hydroxy-2-carboxylate + Reduced acceptor (R11428, EC 1.5.99.-). Catalysed by D-hydroxyproline dehydrogenase subunit beta: NK8_34230; D-hydroxyproline dehydrogenase subunit alpha: NK8_34250; D-hydroxyproline dehydrogenase subunit gamma: NK8_34240.
Step 3: 1-Pyrroline-4-hydroxy-2-carboxylate <=> 2,5-Dioxopentanoate. 1-Pyrroline-4-hydroxy-2-carboxylate + H2O <=> 2,5-Dioxopentanoate + Ammonia (R02280, EC 3.5.4.22). Catalysed by 1-pyrroline-4-hydroxy-2-carboxylate deaminase: NK8_34210, NK8_52030.
Step 4: 2,5-Dioxopentanoate <=> 2-Oxoglutarate. 2,5-Dioxopentanoate + NADP+ + H2O <=> 2-Oxoglutarate + NADPH + H+ (R00264, EC 1.2.1.26, 1.2.1.3). Catalysed by aldehyde dehydrogenase (NAD+): NK8_21150, NK8_31330, NK8_35910, NK8_45320, NK8_52250, NK8_58720, NK8_63810, NK8_63920, NK8_75620, NK8_77930, NK8_78460, NK8_78630, NK8_79670; 2,5-dioxopentanoate dehydrogenase: NK8_38770, NK8_39360.

## Guanine ribonucleotide degradation, GMP => Urate (module M00959, complete in this genome)
Step 1: GMP <=> Guanosine. GMP + H2O <=> Guanosine + Orthophosphate (R01227, EC 3.1.3.5). Catalysed by 5'-nucleotidase: NK8_02810; 5'/3'-nucleotidase: surE.
Step 2: Guanosine <=> Guanine. Guanosine + Orthophosphate <=> Guanine + alpha-D-Ribose 1-phosphate (R02147, EC 2.4.2.1). Catalysed by purine-nucleoside/S-methyl-5'-thioadenosine phosphorylase / adenosine deaminase: pgeF; purine/pyrimidine-nucleoside phosphorylase: NK8_81380.
Step 3: Guanine <=> Xanthine. Guanine + H2O <=> Xanthine + Ammonia (R01676, EC 3.5.4.3). Catalysed by guanine deaminase: guaD (NK8_07570).
Step 4: Xanthine <=> Urate. Reaction R02103 (NK8_32050, NK8_61700, NK8_63610, NK8_32060, NK8_61690, NK8_63620, xdhA, xdhB, NK8_32070, NK8_61680, paoA), as in step 1 of module M00546.

## Ectoine degradation, ectoine => aspartate (module M00919, complete in this genome)
Step 1: Ectoine <=> N(alpha)-Acetyl-L-2,4-diaminobutyrate. Ectoine + H2O <=> N(alpha)-Acetyl-L-2,4-diaminobutyrate (R09800, EC 3.5.4.44). Catalysed by ectoine hydrolase: doeA (NK8_38210).
Step 2: N(alpha)-Acetyl-L-2,4-diaminobutyrate <=> L-2,4-Diaminobutanoate. N(alpha)-Acetyl-L-2,4-diaminobutyrate + H2O <=> L-2,4-Diaminobutanoate + Acetate (R09801, EC 3.5.1.125). Catalysed by N2-acetyl-L-2,4-diaminobutanoate deacetylase: doeB (NK8_38200).
Step 3: L-2,4-Diaminobutanoate <=> L-Aspartate 4-semialdehyde. L-Glutamate + L-Aspartate 4-semialdehyde <=> 2-Oxoglutarate + L-2,4-Diaminobutanoate (R06977, EC 2.6.1.76). Catalysed by L-2,4-diaminobutyrate transaminase: NK8_38160.
Step 4: L-Aspartate 4-semialdehyde <=> L-Aspartate. L-Aspartate 4-semialdehyde + NAD+ + H2O <=> L-Aspartate + NADH + H+ (R09805, EC 1.2.1.-). Catalysed by aspartate-semialdehyde dehydrogenase: NK8_38170.

## Thiamine salvage pathway, HMP/HET => TMP (module M00899, complete in this genome)
Step 1: 5-(2-Hydroxyethyl)-4-methylthiazole <=> 4-Methyl-5-(2-phosphooxyethyl)thiazole. ATP + 5-(2-Hydroxyethyl)-4-methylthiazole <=> ADP + 4-Methyl-5-(2-phosphooxyethyl)thiazole (R04448, EC 2.7.1.50). Catalysed by hydroxyethylthiazole kinase: thiM (NK8_11200).
Step 2: New starting compound: 4-Amino-5-hydroxymethyl-2-methylpyrimidine <=> 4-Amino-2-methyl-5-(phosphooxymethyl)pyrimidine. ATP + 4-Amino-5-hydroxymethyl-2-methylpyrimidine <=> ADP + 4-Amino-2-methyl-5-(phosphooxymethyl)pyrimidine (R03471, EC 2.7.1.49). Catalysed by hydroxymethylpyrimidine/phosphomethylpyrimidine kinase: thiD (NK8_11180), NK8_22080.
Step 3: 4-Amino-2-methyl-5-(phosphooxymethyl)pyrimidine <=> 4-Amino-5-hydroxymethyl-2-methylpyrimidine diphosphate. ATP + 4-Amino-2-methyl-5-(phosphooxymethyl)pyrimidine <=> ADP + 4-Amino-5-hydroxymethyl-2-methylpyrimidine diphosphate (R04509, EC 2.7.4.7). Catalysed by hydroxymethylpyrimidine/phosphomethylpyrimidine kinase: thiD, NK8_22080.
Step 4: 4-Amino-5-hydroxymethyl-2-methylpyrimidine diphosphate + 4-Methyl-5-(2-phosphooxyethyl)thiazole <=> Thiamin monophosphate. 4-Amino-5-hydroxymethyl-2-methylpyrimidine diphosphate + 4-Methyl-5-(2-phosphooxyethyl)thiazole <=> Diphosphate + Thiamin monophosphate (R03223, EC 2.5.1.3). Catalysed by thiamine-phosphate pyrophosphorylase: thiE (NK8_11190), thiE (NK8_25180).

## UDP-GalNAcA biosynthesis, UDP-GlcNAc => UDP-GalNAcA (module M01036, complete in this genome)
Step 1: UDP-N-acetyl-alpha-D-glucosamine <=> UDP-N-acetyl-2-amino-2-deoxy-D-glucuronate. UDP-N-acetyl-alpha-D-glucosamine + 2 NAD+ + H2O <=> UDP-N-acetyl-2-amino-2-deoxy-D-glucuronate + 2 NADH + 2 H+ (R00421, EC 1.1.1.136). Catalysed by UDP-N-acetyl-D-glucosamine/UDP-N-acetyl-D-galactosamine dehydrogenase: tviB (NK8_81560).
Step 2: UDP-N-acetyl-2-amino-2-deoxy-D-glucuronate <=> UDP-N-acetyl-D-galactosaminuronic acid (R08706, EC 5.1.3.45). Catalysed by UDP-N-acetylglucosamine/UDP-N-acetyl-alpha-D-glucosaminouronate 4-epimerase: NK8_81540.
Step 3: From the substrate of step 1: UDP-N-acetyl-alpha-D-glucosamine <=> UDP-N-acetyl-D-galactosamine (R00418, EC 5.1.3.7). Catalysed by UDP-N-acetylglucosamine/UDP-N-acetyl-alpha-D-glucosaminouronate 4-epimerase: NK8_81540.
Step 4: UDP-N-acetyl-D-galactosamine <=> UDP-N-acetyl-D-galactosaminuronic acid. UDP-N-acetyl-D-galactosamine + 2 NAD+ + H2O <=> UDP-N-acetyl-D-galactosaminuronic acid + 2 NADH + 2 H+ (R06894, EC 1.1.1.-). Catalysed by UDP-N-acetyl-D-glucosamine/UDP-N-acetyl-D-galactosamine dehydrogenase: tviB.

## UDP-MurNAc biosynthesis, anhMurNAc => UDP-MurNAc (module M00996, complete in this genome)
Step 1: 1,6-Anhydro-N-acetyl-beta-muramate <=> N-Acetylmuramic acid 6-phosphate. ATP + 1,6-Anhydro-N-acetyl-beta-muramate + H2O <=> ADP + N-Acetylmuramic acid 6-phosphate (R12755, EC 2.7.1.170). Catalysed by anhydro-N-acetylmuramic acid kinase: NK8_03200.
Step 2: N-Acetylmuramic acid 6-phosphate <=> N-Acetylmuramate. N-Acetylmuramic acid 6-phosphate + H2O <=> N-Acetylmuramate + Orthophosphate (R11785, EC 3.1.3.105). Catalysed by N-acetyl-D-muramate 6-phosphate phosphatase: gph (NK8_20900).
Step 3: N-Acetylmuramate <=> N-Acetylmuramic acid alpha-1-phosphate. N-Acetylmuramate + ATP <=> N-Acetylmuramic acid alpha-1-phosphate + ADP (R11024, EC 2.7.1.221). Catalysed by N-acetylmuramate 1-kinase: NK8_23060.
Step 4: N-Acetylmuramic acid alpha-1-phosphate <=> UDP-N-acetylmuramate. N-Acetylmuramic acid alpha-1-phosphate + UTP <=> UDP-N-acetylmuramate + Diphosphate (R11025, EC 2.7.7.99). Catalysed by N-acetyl-alpha-D-muramate 1-phosphate uridylyltransferase: NK8_23070.

## Serine biosynthesis, glycerate-3P => serine (module M00020, complete in this genome)
Step 1: 3-Phospho-D-glycerate <=> 3-Phosphonooxypyruvate. 3-Phospho-D-glycerate + NAD+ <=> 3-Phosphonooxypyruvate + NADH + H+ (R01513, EC 1.1.1.95). Catalysed by D-3-phosphoglycerate dehydrogenase / 2-oxoglutarate reductase: NK8_00150, NK8_51510, NK8_73680, NK8_76260.
Step 2: 3-Phosphonooxypyruvate <=> O-Phospho-L-serine. O-Phospho-L-serine + 2-Oxoglutarate <=> 3-Phosphonooxypyruvate + L-Glutamate (R04173, EC 2.6.1.52). Catalysed by phosphoserine aminotransferase: serC (NK8_20850).
Step 3: O-Phospho-L-serine <=> L-Serine. O-Phospho-L-serine + H2O <=> L-Serine + Orthophosphate (R00582, EC 3.1.3.3). Catalysed by phosphoserine phosphatase: serB (NK8_15740).

## Phenylalanine biosynthesis, chorismate => phenylpyruvate => phenylalanine (module M00024, complete in this genome)
Step 1: Chorismate <=> Prephenate (R01715, EC 5.4.99.5). Catalysed by chorismate mutase: NK8_07430; chorismate mutase / prephenate dehydratase: pheA (NK8_20840).
Step 2: Prephenate <=> Phenylpyruvate. Prephenate <=> Phenylpyruvate + H2O + CO2 (R01373, EC 4.2.1.51, 4.2.1.91). Catalysed by cyclohexadienyl dehydratase: NK8_27640; chorismate mutase / prephenate dehydratase: pheA.
Step 3: Phenylpyruvate <=> L-Phenylalanine. L-Phenylalanine + 2-Oxoglutarate <=> Phenylpyruvate + L-Glutamate (R00694, EC 2.6.1.57, 2.6.1.9). Catalysed by histidinol-phosphate aminotransferase: NK8_02320, NK8_25050; aromatic-amino-acid transaminase: NK8_09940, NK8_52560, NK8_62430, NK8_82250.

## Proline biosynthesis, glutamate => proline (module M00015, complete in this genome)
Step 1: L-Glutamate <=> L-Glutamyl 5-phosphate. ATP + L-Glutamate <=> ADP + L-Glutamyl 5-phosphate (R00239, EC 2.7.2.11). Catalysed by glutamate 5-kinase: NK8_23870.
Step 2: L-Glutamyl 5-phosphate <=> L-Glutamate 5-semialdehyde. L-Glutamate 5-semialdehyde + Orthophosphate + NADP+ <=> L-Glutamyl 5-phosphate + NADPH + H+ (R03313, EC 1.2.1.41). Catalysed by glutamate-5-semialdehyde dehydrogenase: NK8_23220.
Step 3: L-Glutamate 5-semialdehyde <=> (S)-1-Pyrroline-5-carboxylate. L-Glutamate 5-semialdehyde <=> (S)-1-Pyrroline-5-carboxylate + H2O (R03314). Non-enzymatic.
Step 4: (S)-1-Pyrroline-5-carboxylate <=> L-Proline. L-Proline + NADP+ <=> (S)-1-Pyrroline-5-carboxylate + NADPH + H+ (R01251, EC 1.5.1.2). Catalysed by pyrroline-5-carboxylate reductase: NK8_03600, NK8_58870.

## Betaine biosynthesis, choline => betaine (module M00555, complete in this genome)
Step 1: Choline <=> Betaine aldehyde. Choline + Acceptor <=> Betaine aldehyde + Reduced acceptor (R01025, EC 1.1.99.1). Catalysed by choline dehydrogenase: betA (NK8_29610), betA (NK8_48290).
Step 2: Betaine aldehyde <=> Betaine. Betaine aldehyde + NAD+ + H2O <=> Betaine + NADH + 2 H+ (R02565, EC 1.2.1.8). Catalysed by betaine-aldehyde dehydrogenase: betB (NK8_29620), NK8_45250, NK8_47220, NK8_80960. Alternatively: Betaine aldehyde + NADP+ + H2O <=> Betaine + NADPH + 2 H+ (R02566, EC 1.2.1.8). Catalysed by betaine-aldehyde dehydrogenase: betB, NK8_45250, NK8_47220, NK8_80960.

## Phthalate degradation, phthalate => protocatechuate (module M00623, complete in this genome)
Step 1: Phthalate <=> cis-4,5-Dihydroxycyclohexa-1(6),2-diene-1,2-dicarboxylate. Phthalate + Oxygen + NADH + H+ <=> cis-4,5-Dihydroxycyclohexa-1(6),2-diene-1,2-dicarboxylate + NAD+ (R03630, EC 1.14.12.7). Catalysed by phthalate 4,5-dioxygenase: NK8_60880; phthalate 4,5-dioxygenase reductase component: NK8_60760.
Step 2: cis-4,5-Dihydroxycyclohexa-1(6),2-diene-1,2-dicarboxylate <=> 4,5-Dihydroxyphthalate. cis-4,5-Dihydroxycyclohexa-1(6),2-diene-1,2-dicarboxylate + NAD+ <=> 4,5-Dihydroxyphthalate + NADH + H+ (R05275, EC 1.3.1.64). Catalysed by phthalate 4,5-cis-dihydrodiol dehydrogenase: NK8_60750.
Step 3: 4,5-Dihydroxyphthalate <=> 3,4-Dihydroxybenzoate. 4,5-Dihydroxyphthalate <=> 3,4-Dihydroxybenzoate + CO2 (R01635, EC 4.1.1.55). Catalysed by 4,5-dihydroxyphthalate decarboxylase: NK8_60690, NK8_60780.

## Phosphatidylethanolamine (PE) biosynthesis, PA => PS => PE (module M00093, complete in this genome)
Step 1: Phosphatidate <=> CDP-diacylglycerol. CTP + Phosphatidate <=> Diphosphate + CDP-diacylglycerol (R01799, EC 2.7.7.41). Catalysed by phosphatidate cytidylyltransferase: NK8_11490.
Step 2: CDP-diacylglycerol <=> Phosphatidylserine. CDP-diacylglycerol + L-Serine <=> CMP + Phosphatidylserine (R01800, EC 2.7.8.8). Catalysed by CDP-diacylglycerol---serine O-phosphatidyltransferase: pssA (NK8_18460), pssA (NK8_52420).
Step 3: Phosphatidylserine <=> Phosphatidylethanolamine. Phosphatidylserine <=> Phosphatidylethanolamine + CO2 (R02055, EC 4.1.1.65). Catalysed by phosphatidylserine decarboxylase: NK8_18470.

## Arginine biosynthesis, ornithine => arginine (module M00844, complete in this genome)
Step 1: Carbamoyl phosphate + L-Ornithine <=> L-Citrulline. Carbamoyl phosphate + L-Ornithine <=> Orthophosphate + L-Citrulline (R01398, EC 2.1.3.3). Catalysed by ornithine carbamoyltransferase: argF (NK8_22510).
Step 2: L-Citrulline + L-Aspartate <=> N-(L-Arginino)succinate. ATP + L-Citrulline + L-Aspartate <=> AMP + Diphosphate + N-(L-Arginino)succinate (R01954, EC 6.3.4.5). Catalysed by argininosuccinate synthase: NK8_22520.
Step 3: N-(L-Arginino)succinate <=> L-Arginine + Fumarate. N-(L-Arginino)succinate <=> Fumarate + L-Arginine (R01086, EC 4.3.2.1). Catalysed by argininosuccinate lyase: argH (NK8_06930), argH (NK8_44990).

## Glutathione biosynthesis, glutamate => glutathione (module M00118, complete in this genome)
Step 1: L-Glutamate <=> gamma-L-Glutamyl-L-cysteine. ATP + L-Glutamate + L-Cysteine <=> ADP + Orthophosphate + gamma-L-Glutamyl-L-cysteine (R00894, EC 6.3.2.2). Catalysed by glutamate---cysteine ligase: gshA (NK8_01840), NK8_28270; glutamate---cysteine ligase / carboxylate-amine ligase: NK8_28020, NK8_45960.
Step 2: gamma-L-Glutamyl-L-cysteine <=> Glutathione. ATP + gamma-L-Glutamyl-L-cysteine + Glycine <=> ADP + Orthophosphate + Glutathione (R00497, EC 6.3.2.3). Catalysed by glutathione synthase: gshB (NK8_01850).

## Benzene degradation, benzene => catechol (module M00548, complete in this genome)
Step 1: Benzene <=> Phenol. Benzene + Oxygen + NADH + H+ <=> Phenol + NAD+ + H2O (R10042, EC 1.14.13.244). Catalysed by phenol/toluene 2-monooxygenase (NADH) P3/A3: NK8_49960; phenol/toluene 2-monooxygenase (NADH) P1/A1: NK8_49940; phenol/toluene 2-monooxygenase (NADH) P2/A2: NK8_49950; phenol/toluene 2-monooxygenase (NADH) P4/A4: NK8_49970; phenol/toluene 2-monooxygenase (NADH) P5/A5: NK8_49980; phenol/toluene 2-monooxygenase (NADH) P0/A0: NK8_49930.
